Central Metabolism in an organism or community that the file does not name
Subsystem of SRR9205796.asm1 (Gibbons-Lab/2021_microbiome_course_data), a genome-scale metabolic model of an organism or community that the file does not name. It holds 7 reactions and 8 genes.
The model file names no subsystems; reactions are grouped by the subsystem or pathway that their identifiers have in BiGG, VMH, KEGG or MetaCyc, so a group may be only a fragment of its pathway.

1. 1,3-propanediol dehydrogenase (13PPDH), EC 1.1.1.202
   3-Hydroxypropanal + H+ + Nicotinamide adenine dinucleotide - reduced <-> 1,3-Propanediol + Nicotinamide adenine dinucleotide  (cytosol)
   Genes: k141_1_214

2. Isobutyryl-CoA mutase (IBTMr), EC 5.4.99.13
   Butanoyl-CoA <-> Isobutyryl-CoA  (cytosol)
   Genes: k141_124_255

3. Inositol 2-dehydrogenase (INS2D), EC 1.1.1.18
   Myo-Inositol + Nicotinamide adenine dinucleotide -> 2-Inosose + H+ + Nicotinamide adenine dinucleotide - reduced  (cytosol)
   Genes: k141_122_120

4. 3-oxoacid CoA-transferase (Succinyl-CoA: acetoacetate) (OCOAT1), EC 2.8.3.5
   Acetoacetate + Succinyl-CoA <-> Acetoacetyl-CoA + Succinate  (cytosol)
   Genes: k141_117_34

5. Fumarate reductase / succinate dehydrogenase (irreversible) (periplasmic, membrane potential dissipating) (FRD2rpp)
   2 H+ [periplasm] + Menaquinone 8 [cytosol] + Succinate [cytosol] -> Fumarate [cytosol] + 2 H+ [cytosol] + Menaquinol 8 [cytosol]
   Genes: k141_17_41 and k141_17_42 and k141_17_43

6. Pyruvate,phosphate dikinase. (PPDK), EC 2.7.9.1
   ATP + Phosphate + Pyruvate -> AMP + H+ + Phosphoenolpyruvate + Diphosphate  (cytosol)
   Genes: k141_70_42

7. Vinylacetyl-CoA Delta-isomerase (VACOAI), EC 5.3.3.3
   Vinylacetyl-CoA <-> Crotonoyl-CoA  (cytosol)

Genes: k141_1_214, k141_17_41, k141_17_42, k141_17_43, k141_124_255, k141_122_120, k141_117_34, k141_70_42